Glycerolipid metabolism in Rahnella aquatilis HX2
Subsystem of Path2Models BMID000000141968, a genome-scale metabolic model of Rahnella aquatilis HX2. It holds 11 reactions and 14 genes.
The model assigns no subsystems; reactions are grouped by the KEGG pathway of their KEGG reaction, so a group may be only a fragment of its pathway. Arrows are two-way because the pipeline did not curate directions.

1. ATP:(R)-glycerate 3-phosphotransferase, EC 2.7.1.31
   H(+) + 3-phospho-D-glycerate + ADP ⇌ D-glycerate + ATP  (intracellular)
   Genes: Q7S_01485 or Q7S_03010

2. ATP:glycerone phosphotransferase, EC 2.7.1.29
   H(+) + ADP + glycerone phosphate ⇌ ATP + glycerone  (intracellular)
   Genes: Q7S_19595

3. glycerol:NAD+ 2-oxidoreductase, EC 1.1.1.1, 1.1.1.14, 1.1.1.287, 1.1.1.6, 1.1.99.22
   H(+) + NADH(2-) + glycerone ⇌ NAD(+) + alditol  (intracellular)
   Genes: Q7S_09860 or Q7S_10970 or Q7S_12225

4. ATP:glycerol 3-phosphotransferase, EC 2.7.1.30
   H(+) + sn-glycerol 3-phosphate(2-) + ADP ⇌ ATP + alditol  (intracellular)
   Genes: Q7S_21930

5. glycerol:NADP+ 2-oxidoreductase (glycerone-forming), EC 1.1.1.-, 1.1.1.156
   H(+) + glycerone + NADPH ⇌ NADP(+) + alditol  (intracellular)
   Genes: Q7S_09860 or Q7S_10970 or Q7S_12225

6. sn-glycerol-3-phosphate phosphohydrolase, EC 3.1.3.21
   H2O + sn-glycerol 3-phosphate(2-) ⇌ alditol + phosphate  (intracellular)
   Genes: Q7S_21930

7. Digalactosyl-diacylglycerol galactohydrolase, EC 3.2.1.22
   3-[alpha-D-galactosyl-(1->6)-beta-D-galactosyl]-1,2-diacyl-sn-glycerol + H2O ⇌ D-galactopyranose + 1,2-diacyl-3-beta-D-galactosyl-sn-glycerol  (intracellular)
   Genes: Q7S_00090 or Q7S_13360

8. acyl-CoA:1-acyl-sn-glycerol-3-phosphate 2-O-acyltransferase, EC 2.3.1.51
   a 1,2-diacylglycerol-3-phosphate + CoA ⇌ 1-acyl-sn-glycerol 3-phosphate + acyl-CoA  (intracellular)
   Genes: Q7S_02925

9. acyl-CoA:sn-glycerol-3-phosphate 1-O-acyltransferase, EC 2.3.1.15
   CoA + 1-acyl-sn-glycerol 3-phosphate ⇌ acyl-CoA + sn-glycerol 3-phosphate(2-)  (intracellular)
   Genes: Q7S_02795 or Q7S_14925 or Q7S_20810

10. ATP:1,2-diacylglycerol 3-phosphotransferase, EC 2.7.1.107
   H(+) + a 1,2-diacylglycerol-3-phosphate + ADP ⇌ ATP + 1,2-diacyl-sn-glycerol  (intracellular)
   Genes: Q7S_20805

11. 1,2-diacyl-sn-glycerol 3-phosphate phosphohydrolase, EC 3.1.3.4, 3.1.3.81
   1,2-diacyl-sn-glycerol + phosphate ⇌ a 1,2-diacylglycerol-3-phosphate + H2O  (intracellular)
   Genes: Q7S_20805

Genes: Q7S_01485, Q7S_03010, Q7S_02925, Q7S_02795, Q7S_14925, Q7S_20810, Q7S_19595, Q7S_21930, Q7S_09860, Q7S_10970, Q7S_12225, Q7S_00090, Q7S_13360, Q7S_20805